Reactions with no subsystem in an organism or community that the file does not name (part 3 of 8)
Subsystem of Model Exported from COBRA Toolbox (pwendering/COMMIT), a genome-scale metabolic model of an organism or community that the file does not name. It holds 1736 reactions and 856 genes.

- H+ + 1,2-dihexadecanoyl-sn-glycerol 3-phosphate + CTP -> Diphosphate + CDP-1,2-dihexadecanoylglycerol in the cytosol. MNXR97157_c, encoded by Soil777|Soil777.peg.271.
- CDP-1,2-dihexadecanoylglycerol + Glycerol 3-phosphate -> H+ + CMP + Phosphatidylglycerophosphate (dihexadecanoyl, n-C16:0) in the cytosol. MNXR102592_c, encoded by Soil777|Soil777.peg.2865 or Soil777|Soil777.peg.3282.
- H+ + CTP + 1,2-dihexadec-9-enoyl-sn-glycerol 3-phosphate -> Diphosphate + CDP-1,2-dihexadec-9-enoylglycerol in the cytosol. MNXR97159_c, no gene assigned.
- CDP-1,2-dihexadec-9-enoylglycerol + Glycerol 3-phosphate -> H+ + CMP + Phosphatidylglycerophosphate (dihexadec-9-enoyl, n-C16:1) in the cytosol. MNXR102594_c, no gene assigned.
- H+ + H2O + CTP -> UTP + Ammonium in the cytosol. MNXR97202_c, encoded by Soil777|Soil777.peg.4203.
- UTP + Ammonium + ATP -> 2 H+ + CTP + ADP + Phosphate in the cytosol. MNXR96944_c, encoded by Soil777|Soil777.peg.3341.
- H2O + CTP -> H+ + CDP + Phosphate in the cytosol. MNXR102045_c, encoded by Soil777|Soil777.peg.2548.
- H2O + CTP -> H+ + Diphosphate + CMP in the cytosol. MNXR102053_c, encoded by Soil777|Soil777.peg.3427 or Soil777|Soil777.peg.4048 or Soil777|Soil777.peg.883.
- D-4'-Phosphopantothenate + L-Cysteine + CTP -> H+ + Diphosphate + CMP + N-((R)-4-Phosphopantothenoyl)-L-cysteine in the cytosol. MNXR103119_c, encoded by Soil777|Soil777.peg.3854.
- H+ + N-((R)-4-Phosphopantothenoyl)-L-cysteine -> CO2 + Pantetheine 4'-phosphate in the cytosol. MNXR138714_c, encoded by Soil777|Soil777.peg.3854.
- H+ + ATP + Pantetheine 4'-phosphate -> Diphosphate + Dephospho-CoA in the cytosol. MNXR138056_c, encoded by Soil777|Soil777.peg.319.
- ATP + Dephospho-CoA -> H+ + CoA + ADP in the cytosol. MNXR97762_c, encoded by Soil777|Soil777.peg.2767.
- ATP + Phosphopantetheine <-> Diphosphate + Dephospho-CoA in the cytosol. MNXR141973_c, encoded by Soil777|Soil777.peg.319.
- H+ + N-((R)-4-Phosphopantothenoyl)-L-cysteine -> CO2 + Phosphopantetheine in the cytosol. MNXR141985_c, encoded by Soil777|Soil777.peg.3854 and Soil777|Soil777.peg.3854.
- H+ + N-((R)-4-Phosphopantothenoyl)-L-cysteine -> CO2 + 4'-phosphopantetheine in the cytosol. MNXR103098_c, encoded by Soil777|Soil777.peg.3854.
- H+ + ATP + 4'-phosphopantetheine -> Diphosphate + Dephospho-CoA in the cytosol. MNXR95892_c, encoded by Soil777|Soil777.peg.319.
- CoA + H2O <-> 2 H+ + 4'-phosphopantetheine + Adenosine 3',5'-bisphosphate in the cytosol. MNXR95402_c, encoded by Soil777|Soil777.peg.2233.
- H2O + Adenosine 3',5'-bisphosphate -> AMP + Phosphate in the cytosol. MNXR96321_c, encoded by Soil777|Soil777.peg.2550 or Soil777|Soil777.peg.4043.
- CTP + Reduced thioredoxin -> Oxidized thioredoxin + H2O + DCTP in the cytosol. MNXR104076_c, encoded by Soil777|Soil777.peg.4122.
- H+ + H2O + DCTP -> Ammonium + DUTP in the cytosol. MNXR97201_c, encoded by Soil777|Soil777.peg.3109 or Soil777|Soil777.peg.4203.
- H2O + DUTP -> H+ + Diphosphate + DUMP in the cytosol. MNXR97822_c, encoded by Soil777|Soil777.peg.1660 or Soil777|Soil777.peg.3795 or Soil777|Soil777.peg.803.
- 5,10-Methylenetetrahydrofolate + DUMP -> DTMP + 7,8-Dihydrofolate in the cytosol. MNXR104889_c, encoded by Soil777|Soil777.peg.2883 or Soil777|Soil777.peg.3450.
- H2O + DTMP -> Thymidine + Phosphate in the cytosol. MNXR102035_c, encoded by Soil777|Soil777.peg.1937 or Soil777|Soil777.peg.2864 or Soil777|Soil777.peg.2863.
- ATP + Thymidine -> H+ + DTMP + ADP in the cytosol. MNXR104885_c, encoded by Soil777|Soil777.peg.3771.
- DTMP + ATP -> DTDP + ADP in the cytosol. MNXR97804_c, encoded by Soil777|Soil777.peg.2266.
- NAD+ + TTP <-> H+ + DTDP + NADP+ in the cytosol. MNXR142368_c, encoded by Soil777|Soil777.peg.3345.
- DTDP + ATP <-> ADP + TTP in the cytosol. MNXR141917_c, encoded by Soil777|Soil777.peg.445.
- D-Glucose 1-phosphate + TTP <-> Diphosphate + DTDPglucose in the cytosol. MNXR141930_c, encoded by Soil777|Soil777.peg.944.
- DTDP + ATP -> DTTP + ADP in the cytosol. MNXR101937_c, encoded by Soil777|Soil777.peg.445.
- H+ + DTTP + D-Glucose 1-phosphate -> Diphosphate + DTDPglucose in the cytosol. MNXR99846_c, encoded by Soil777|Soil777.peg.1376 or Soil777|Soil777.peg.944.
- H2O + DTTP -> H+ + Diphosphate + DTMP in the cytosol. MNXR97809_c, encoded by Soil777|Soil777.peg.1660 or Soil777|Soil777.peg.4048 or Soil777|Soil777.peg.803.
- H+ + DTTP + α-D-glucopyranose 1-phosphate -> Diphosphate + DTDPglucose in the cytosol. MNXR140045_c, encoded by Soil777|Soil777.peg.944.
- H+ + 7,8-Dihydrofolate + NADPH <-> NADP+ + 5,6,7,8-Tetrahydrofolate in the cytosol. MNXR97401_c, encoded by Soil777|Soil777.peg.2882.
- ATP + Formate + 5,6,7,8-Tetrahydrofolate -> 10-Formyltetrahydrofolate + ADP + Phosphate in the cytosol. MNXR99672_c, encoded by Soil777|Soil777.peg.1630.
- H2O + 10-Formyltetrahydrofolate -> H+ + Formate + 5,6,7,8-Tetrahydrofolate in the cytosol. MNXR99669_c, encoded by Soil777|Soil777.peg.1631.
- ATP + 5-Amino-1-(5-Phospho-D-ribosyl)imidazole-4-carboxamide + Formate -> 5-Formamido-1-(5-phospho-D-ribosyl)imidazole-4-carboxamide + ADP + Phosphate in the cytosol. MNXR95640_c, no gene assigned.
- Formate + NAD+ -> NADH + CO2 in the cytosol. MNXR99475_c, encoded by Soil777|Soil777.peg.233 or (Soil777|Soil777.peg.1596 and Soil777|Soil777.peg.3251).
- Oxalate + Formyl-CoA <-> Formate + Oxalyl-CoA in the cytosol. MNXR99616_c, encoded by Soil777|Soil777.peg.1933 or Soil777|Soil777.peg.3586.
- N-Formyl-L-glutamate + H2O <-> Formate + L-Glutamate in the cytosol. MNXR101945_c, encoded by Soil777|Soil777.peg.739.
- H2O + Formamidopyrimidine nucleoside triphosphate <-> H+ + 2 5 Diaminopyrimidine nucleoside triphosphate + Formate in the cytosol. MNXR138945_c, encoded by Soil777|Soil777.peg.1473.
- 2 5 Diaminopyrimidine nucleoside triphosphate <-> 2 5 Diamino 6 5 triphosphoryl 3 4 trihydroxy 2 oxopentyl amino 4 oxopyrimidine in the cytosol. MNXR105383_c, encoded by Soil777|Soil777.peg.1473.
- 2 5 Diamino 6 5 triphosphoryl 3 4 trihydroxy 2 oxopentyl amino 4 oxopyrimidine -> H2O + 7 8 Dihydroneopterin 3 triphosphate in the cytosol. MNXR105370_c, encoded by Soil777|Soil777.peg.1473.
- 3 H2O + 7 8 Dihydroneopterin 3 triphosphate -> 3 H+ + Dihydroneopterin + 3 Phosphate in the cytosol. MNXR139295_c, encoded by Soil777|Soil777.peg.647 or Soil777|Soil777.peg.407 or Soil777|Soil777.peg.3953 or Soil777|Soil777.peg.2069 or Soil777|Soil777.peg.1728 or Soil777|Soil777.peg.496 or Soil777|Soil777.peg.3565 or Soil777|Soil777.peg.4057 or Soil777|Soil777.peg.585.
- Dihydroneopterin -> 2 Amino 4 hydroxy 6 hydroxymethyl 7 8 dihydropteridine + Glycolaldehyde in the cytosol. MNXR138235_c, no gene assigned.
- 2 Amino 4 hydroxy 6 hydroxymethyl 7 8 dihydropteridine + ATP -> H+ + AMP + 2 Amino 4 hydroxy 6 hydroxymethyl 7 8 dihydropteridine diphosphate C7H8N5O8P2 in the cytosol. MNXR138523_c, no gene assigned.
- 4-Aminobenzoate + 2 Amino 4 hydroxy 6 hydroxymethyl 7 8 dihydropteridine diphosphate C7H8N5O8P2 -> Diphosphate + Dihydropteroate in the cytosol. MNXR138353_c, encoded by Soil777|Soil777.peg.1474 or Soil777|Soil777.peg.952.
- ATP + L-Glutamate + Dihydropteroate -> H+ + 7,8-Dihydrofolate + ADP + Phosphate in the cytosol. MNXR138234_c, encoded by Soil777|Soil777.peg.449.
- NADP+ + Tetrahydrofolate <-> H+ + 7,8-Dihydrofolate + NADPH in the cytosol. MNXR139012_c, encoded by Soil777|Soil777.peg.1737 or Soil777|Soil777.peg.2882 or Soil777|Soil777.peg.3413 or Soil777|Soil777.peg.3723.
- 4-Aminobenzoate + 6-hydroxymethyl dihydropterin <-> H2O + Dihydropteroate in the cytosol. MNXR139168_c, encoded by Soil777|Soil777.peg.1474 or Soil777|Soil777.peg.3622.
- ATP + 6-hydroxymethyl dihydropterin <-> H+ + AMP + 2 Amino 4 hydroxy 6 hydroxymethyl 7 8 dihydropteridine diphosphate C7H8N5O8P2 in the cytosol. MNXR141999_c, encoded by Soil777|Soil777.peg.1476.
- Dihydroneopterin <-> Glycolaldehyde + 6-hydroxymethyl dihydropterin in the cytosol. MNXR125603_c, encoded by Soil777|Soil777.peg.1475.
- H2O + Glycolaldehyde + NAD+ -> 2 H+ + NADH + Glycolate in the cytosol. MNXR100060_c, encoded by Soil777|Soil777.peg.1292.
- Glycolate + O2 -> Hydrogen peroxide + Glyoxylate in the cytosol. MNXR100338_c, encoded by Soil777|Soil777.peg.221 or Soil777|Soil777.peg.312 or (Soil777|Soil777.peg.222 and Soil777|Soil777.peg.223) or (Soil777|Soil777.peg.221 and Soil777|Soil777.peg.222 and Soil777|Soil777.peg.223).
- H2O + Glyoxylate + NAD+ -> 2 H+ + NADH + Oxalate in the cytosol. MNXR100304_c, encoded by Soil777|Soil777.peg.1292.
- H+ + Oxalate -> CO2 + Formate in the cytosol. MNXR102233_c, encoded by Soil777|Soil777.peg.4162.
- ATP + Formate + Tetrahydrofolate <-> 10-Formyltetrahydrofolate + ADP + Phosphate in the cytosol. MNXR139016_c, encoded by Soil777|Soil777.peg.1630.
- 10-Formyltetrahydrofolate + N1-(5-Phospho-D-ribosyl)glycinamide <-> H+ + N2-Formyl-N1-(5-phospho-D-ribosyl)glycinamide + 5,6,7,8-Tetrahydrofolate in the cytosol. MNXR99623_c, encoded by Soil777|Soil777.peg.1257.
- H2O + ATP + L-Glutamine + N2-Formyl-N1-(5-phospho-D-ribosyl)glycinamide -> H+ + 2-(Formamido)-N1-(5-phospho-D-ribosyl)acetamidine + ADP + L-Glutamate + Phosphate in the cytosol. MNXR138721_c, encoded by Soil777|Soil777.peg.841 and Soil777|Soil777.peg.846.
- ATP + 2-(Formamido)-N1-(5-phospho-D-ribosyl)acetamidine -> 2 H+ + 5-amino-1-(5-phospho-D-ribosyl)imidazole + ADP + Phosphate in the cytosol. MNXR138720_c, encoded by Soil777|Soil777.peg.854.
- 5-amino-1-(5-phospho-D-ribosyl)imidazole + ATP + Bicarbonate -> H+ + 5-phosphoribosyl-5-carboxyaminoimidazole + ADP + Phosphate in the cytosol. MNXR95644_c, encoded by Soil777|Soil777.peg.2098.
- 5-amino-1-(5-phospho-D-ribosyl)imidazole-4-carboxylate <-> 5-phosphoribosyl-5-carboxyaminoimidazole in the cytosol. MNXR95645_c, encoded by Soil777|Soil777.peg.2098.
- CO2 + 5-amino-1-(5-phospho-D-ribosyl)imidazole <-> H+ + 5-amino-1-(5-phospho-D-ribosyl)imidazole-4-carboxylate in the cytosol. MNXR95646_c, encoded by (Soil777|Soil777.peg.1346 and Soil777|Soil777.peg.1347) or (Soil777|Soil777.peg.1346 and Soil777|Soil777.peg.4485).
- ATP + L-Aspartate + 5-amino-1-(5-phospho-D-ribosyl)imidazole-4-carboxylate -> H+ + (S)-2-[5-Amino-1-(5-phospho-D-ribosyl)imidazole-4-carboxamido]succinate + ADP + Phosphate in the cytosol. MNXR108987_c, encoded by Soil777|Soil777.peg.835.
- H+ + 5-amino-1-(5-phospho-D-ribosyl)imidazole-4-carboxylate -> CO2 + AIR in the cytosol. MNXR108735_c, encoded by (Soil777|Soil777.peg.1347 and Soil777|Soil777.peg.1346) or Soil777|Soil777.peg.1346 or Soil777|Soil777.peg.1347.
- ATP + AIR + Bicarbonate -> H+ + 5-amino-1-(5-phospho-D-ribosyl)imidazole-4-carboxylate + ADP + Phosphate in the cytosol. MNXR134814_c, encoded by Soil777|Soil777.peg.1346 and Soil777|Soil777.peg.1347.
- ATP + L-Aspartate + 5-amino-1-(5-phospho-D-ribosyl)imidazole-4-carboxylate -> H+ + ADP + Phosphate + SAICAR in the cytosol. MNXR103158_c, encoded by Soil777|Soil777.peg.835.
- SAICAR <-> H+ + 5-Amino-1-(5-Phospho-D-ribosyl)imidazole-4-carboxamide + Fumarate in the cytosol. MNXR95494_c, encoded by Soil777|Soil777.peg.830.
- L-Aspartate + Fumarate -> H+ + Succinate + Iminoaspartate in the cytosol. MNXR96093_c, encoded by Soil777|Soil777.peg.1490.
- methanethiol + O-Succinyl-L-homoserine <-> H+ + Succinate + L-Methionine in the cytosol. O-succinylhomoserine lyase (methanethiol), encoded by Soil777|Soil777.peg.328.
- O-Succinyl-L-homoserine + Hydrogen sulfide <-> H+ + Succinate + L-Homocysteine in the cytosol. MNXR138828_c, encoded by Soil777|Soil777.peg.328.
- 5-Methyltetrahydrofolate + L-Homocysteine -> H+ + L-Methionine + 5,6,7,8-Tetrahydrofolate in the cytosol. MNXR138591_c, encoded by Soil777|Soil777.peg.1626 or Soil777|Soil777.peg.3941 or Soil777|Soil777.peg.4397.
- H2O + ATP + L-Methionine -> Diphosphate + S-Adenosyl-L-methionine + Phosphate in the cytosol. MNXR101407_c, encoded by Soil777|Soil777.peg.3855.
- S-Adenosyl-L-methionine + 2-Demethylmenaquinol 8 -> H+ + S-Adenosyl-L-homocysteine + Menaquinol 8 in the cytosol. MNXR95819_c, encoded by Soil777|Soil777.peg.1462 or Soil777|Soil777.peg.2774 or Soil777|Soil777.peg.4134 or Soil777|Soil777.peg.569.
- S-Adenosyl-L-homocysteine + H2O -> Adenosine + L-Homocysteine in the cytosol. MNXR138021_c, encoded by Soil777|Soil777.peg.4490.
- L-Homocysteine + a 5-methyltetrahydrofolate -> L-Methionine + Tetrahydrofolate in the cytosol. MNXR140088_c, encoded by Soil777|Soil777.peg.3941 or Soil777|Soil777.peg.4397.
- Hydrogen peroxide + L-Methionine -> H2O + L-Methionine Sulfoxide in the cytosol. MNXR101479_c, spontaneous (no gene).
- Hydrogen peroxide + L-Methionine -> H2O + L-methionine-R-sulfoxide in the cytosol. MNXR138590_c, spontaneous (no gene).
- L-methionine-R-sulfoxide + Reduced thioredoxin -> Oxidized thioredoxin + H2O + L-Methionine in the cytosol. MNXR138594_c, encoded by Soil777|Soil777.peg.1971 or Soil777|Soil777.peg.4122 or Soil777|Soil777.peg.4321.
- S Methyl L methionine + Homocysteine <-> H+ + 2 L-Methionine in the cytosol. MNXR100578_c, encoded by Soil777|Soil777.peg.4539.
- Homocysteine + 5-Methyltetrahydrofolate <-> L-Methionine + Tetrahydrofolate in the cytosol. MNXR141853_c, encoded by Soil777|Soil777.peg.1626 or Soil777|Soil777.peg.4397 or Soil777|Soil777.peg.3941 or Soil777|Soil777.peg.1627.
- H2O + L-Methionine -> 2 Ammonium + 2-Oxobutanoate + methanethiol in the cytosol. MNXR101474_c, encoded by Soil777|Soil777.peg.4097.
- CoA + 2-Oxobutanoate + 4 Oxidized ferredoxin <-> H+ + CO2 + Propanoyl-CoA + 4 Reduced ferredoxin in the cytosol. MNXR106860_c, encoded by Soil777|Soil777.peg.3235 or Soil777|Soil777.peg.3236 or Soil777|Soil777.peg.3234.
- Carbon monoxide + H2O + 2 Oxidized ferredoxin <-> 2 H+ + CO2 + 2 Reduced ferredoxin in the cytosol. MNXR114963_c, encoded by Soil777|Soil777.peg.191.
- 2 H+ + 1-hydroxy-2-methyl-2-(E)-butenyl 4-diphosphate + 2 Reduced ferredoxin -> H2O + Isopentenyl diphosphate + 2 Oxidized ferredoxin in the cytosol. MNXR109914_c, encoded by Soil777|Soil777.peg.707.
- CoA + 2-Oxoglutarate + 4 Oxidized ferredoxin <-> H+ + CO2 + Succinyl-CoA + 4 Reduced ferredoxin in the cytosol. MNXR106859_c, encoded by Soil777|Soil777.peg.1575 or Soil777|Soil777.peg.1576.
- 2 H+ + 1-hydroxy-2-methyl-2-(E)-butenyl 4-diphosphate + 2 Reduced ferredoxin -> Dimethylallyl diphosphate + H2O + 2 Oxidized ferredoxin in the cytosol. MNXR111778_c, encoded by Soil777|Soil777.peg.707.
- Isopentenyl diphosphate <-> Dimethylallyl diphosphate in the cytosol. MNXR100796_c, encoded by Soil777|Soil777.peg.1422 or Soil777|Soil777.peg.1732.
- CoA + Pyruvate + 4 Oxidized ferredoxin <-> H+ + CO2 + Acetyl-CoA + 4 Reduced ferredoxin in the cytosol. MNXR103066_c, encoded by Soil777|Soil777.peg.3234 or Soil777|Soil777.peg.3235 or Soil777|Soil777.peg.3236.
- H2 + 4 Oxidized ferredoxin <-> 2 H+ + 4 Reduced ferredoxin in the cytosol. MNXR100551_c, encoded by Soil777|Soil777.peg.1561 or Soil777|Soil777.peg.1565.
- 2 H+ + 2-Oxoglutarate + L-Glutamine + 4 Reduced ferredoxin -> 4 L-Glutamate + 4 Oxidized ferredoxin in the cytosol. MNXR100245_c, encoded by Soil777|Soil777.peg.2801.
- CoA + 3-Methyl-2-oxobutanoate + 4 Oxidized ferredoxin <-> H+ + CO2 + Isobutyryl-CoA + 4 Reduced ferredoxin in the cytosol. MNXR110859_c, encoded by Soil777|Soil777.peg.3235 or Soil777|Soil777.peg.3234.
- 2 H+ + Nitrate + 4 Reduced ferredoxin -> Nitrite + H2O + 4 Oxidized ferredoxin in the cytosol. MNXR101913_c, encoded by Soil777|Soil777.peg.983.
- Nitrite + H2O + 2 an oxidized unknown electron carrier <-> Nitrate + Reduced acceptor in the cytosol. MNXR106691_c, encoded by Soil777|Soil777.peg.983 or Soil777|Soil777.peg.984 or Soil777|Soil777.peg.1028 or Soil777|Soil777.peg.1029 or Soil777|Soil777.peg.1031.
- Nitrate + 2 a menaquinol -> Nitrite + 2 a menaquinone + H2O in the cytosol. MNXR123174_c, encoded by Soil777|Soil777.peg.1028 or Soil777|Soil777.peg.1029.
- Nitrite + H2O + 4 Ferricytochrome c C42H52FeN8O6S2 <-> 2 H+ + Nitrate + 6 Ferrocytochrome C in the cytosol. MNXR139024_c, encoded by Soil777|Soil777.peg.983 or Soil777|Soil777.peg.1028 or Soil777|Soil777.peg.1029 or Soil777|Soil777.peg.1031.
- Ubiquinol + Nitrate -> Nitrite + Ubiquinone + H2O in the cytosol. MNXR123388_c, encoded by Soil777|Soil777.peg.1028.
- Nitrate + Hydroquinone (C15603) <-> Nitrite + H2O + Quinone in the cytosol. MNXR139707_c, encoded by Soil777|Soil777.peg.1028 or Soil777|Soil777.peg.1029 or Soil777|Soil777.peg.1031.
- Carbon monoxide + H2O + Quinone <-> CO2 + Hydroquinone (C15603) in the cytosol. MNXR139852_c, encoded by Soil777|Soil777.peg.1047 or Soil777|Soil777.peg.189 or Soil777|Soil777.peg.1046 or Soil777|Soil777.peg.2902 or Soil777|Soil777.peg.190 or Soil777|Soil777.peg.1048 or Soil777|Soil777.peg.191.
- Ubiquinol + 2 Cytochromes-C-Oxidized <-> 2 H+ + Ubiquinone + 6 Ferrocytochrome C in the cytosol. MNXR139901_c, encoded by Soil777|Soil777.peg.228.
- 4 H+ + O2 + 12 Ferrocytochrome C -> 2 H2O + 4 Cytochromes-C-Oxidized in the cytosol. MNXR140037_c, encoded by Soil777|Soil777.peg.172 or Soil777|Soil777.peg.173 or Soil777|Soil777.peg.165.
- L-Lactate + 2 Cytochromes-C-Oxidized -> 2 H+ + Pyruvate + 6 Ferrocytochrome C in the cytosol. MNXR140098_c, encoded by Soil777|Soil777.peg.776.
- H+ + Lipoamide + Pyruvate -> CO2 + S-Acetyldihydrolipoamide in the cytosol. MNXR102427_c, encoded by Soil777|Soil777.peg.1311 or Soil777|Soil777.peg.4170 or (Soil777|Soil777.peg.3535 and Soil777|Soil777.peg.3536).
- H+ + CoA + Pyruvate + Flavodoxin (oxidized) - obsolete -> CO2 + Acetyl-CoA + Flavodoxin (reduced) - obsolete in the cytosol. MNXR102515_c, encoded by Soil777|Soil777.peg.2661 or (Soil777|Soil777.peg.2552 and Soil777|Soil777.peg.2661).
- Acetyl-CoA + L-Serine <-> CoA + O-Acetyl-L-serine in the cytosol. MNXR104275_c, encoded by Soil777|Soil777.peg.2697.
- O-Acetyl-L-serine + 2 hydrogen selenide -> H+ + Acetate + L-selenocysteine in the cytosol. MNXR95414_c, encoded by Soil777|Soil777.peg.4060 or Soil777|Soil777.peg.738.
- Butanoyl-CoA + Acetate <-> Acetyl-CoA + Butyrate in the cytosol. MNXR106854_c, encoded by Soil777|Soil777.peg.3048 or Soil777|Soil777.peg.2216 or Soil777|Soil777.peg.2215 or Soil777|Soil777.peg.3047.
- H2O + Acetyl-CoA + 3-Methyl-2-oxobutanoate -> H+ + CoA + 2 Isopropylmalate in the cytosol. MNXR132738_c, encoded by Soil777|Soil777.peg.2337.
- 2 Isopropylmalate <-> 2-Isopropylmaleate + H2O in the cytosol. MNXR132709_c, encoded by Soil777|Soil777.peg.333 or Soil777|Soil777.peg.334 or (Soil777|Soil777.peg.334 and Soil777|Soil777.peg.333).
- 3-Carboxy-2-hydroxy-4-methylpentanoate <-> 2-Isopropylmaleate + H2O in the cytosol. MNXR100827_c, encoded by Soil777|Soil777.peg.333 and Soil777|Soil777.peg.334.
- 3 Isopropylmalate <-> 2-Isopropylmaleate + H2O in the cytosol. MNXR141683_c, encoded by Soil777|Soil777.peg.333 or Soil777|Soil777.peg.334 or (Soil777|Soil777.peg.333 and Soil777|Soil777.peg.334).
- Acetyl-CoA + Carboxybiotin carboxyl carrier protein -> Malonyl-CoA + Holo carboxylase in the cytosol. MNXR95220_c, encoded by Soil777|Soil777.peg.1341 or Soil777|Soil777.peg.3598 or (Soil777|Soil777.peg.1932 and Soil777|Soil777.peg.1341) or Soil777|Soil777.peg.1932.
- 3 H+ + Decanoate (n-C10:0) + Malonyl-CoA + 2 NADPH -> CoA + CO2 + Dodecanoate (n-C12:0) + H2O + 2 NADP+ in the cytosol. MNXR99386_c, encoded by Soil777|Soil777.peg.2677.
- 4 H+ + Hexadecanoate (n-C16:0) + O2 + Malonyl-CoA + 3 NADPH -> CoA + CO2 + 3 H2O + Octadecenoate (n-C18:1) + 3 NADP+ in the cytosol. MNXR99406_c, encoded by Soil777|Soil777.peg.2677.
- Pyruvate + Malonyl-CoA <-> Acetyl-CoA + Oxaloacetate in the cytosol. MNXR106487_c, encoded by Soil777|Soil777.peg.1315 or Soil777|Soil777.peg.1341.
- Acetyl-CoA + D Glucosamine1 phosphate -> H+ + CoA + N-Acetyl-D-glucosamine 1-phosphate in the cytosol. MNXR138455_c, encoded by Soil777|Soil777.peg.981 and Soil777|Soil777.peg.981.
- N-Acetyl-D-glucosamine 6-phosphate <-> N-Acetyl-D-glucosamine 1-phosphate in the cytosol. MNXR137995_c, encoded by Soil777|Soil777.peg.1166.
- H+ + UTP + N-Acetyl-D-glucosamine 1-phosphate -> Diphosphate + UDP-N-acetyl-D-glucosamine in the cytosol. MNXR138899_c, no gene assigned.
- UDP-N-acetyl-D-glucosamine + Phosphoenolpyruvate -> Phosphate + UDP-N-acetyl-3-O-(1-carboxyvinyl)-D-glucosamine in the cytosol. MNXR138898_c, encoded by Soil777|Soil777.peg.3213.
- H+ + NADPH + UDP-N-acetyl-3-O-(1-carboxyvinyl)-D-glucosamine -> NADP+ + UDP-N-acetylmuramate in the cytosol. MNXR138902_c, encoded by Soil777|Soil777.peg.1611.
- ATP + L-Alanine + UDP-N-acetylmuramate -> H+ + ADP + Phosphate + UDP-N-acetylmuramoyl-L-alanine in the cytosol. MNXR138901_c, encoded by Soil777|Soil777.peg.77.
- ATP + D-Glutamate + UDP-N-acetylmuramoyl-L-alanine -> H+ + ADP + Phosphate + UDP-N-acetylmuramoyl-L-alanyl-D-glutamate in the cytosol. MNXR138900_c, encoded by Soil777|Soil777.peg.80.
- ATP + Meso-2,6-Diaminoheptanedioate + UDP-N-acetylmuramoyl-L-alanyl-D-glutamate -> H+ + UDP-N-acetylmuramoyl-L-alanyl-D-gamma-glutamyl-meso-2,6-diaminopimelate + ADP + Phosphate in the cytosol. MNXR138890_c, encoded by Soil777|Soil777.peg.83.
- UDP-N-acetylmuramoyl-L-alanyl-D-gamma-glutamyl-meso-2,6-diaminopimelate + ATP + D-Alanyl-D-alanine -> H+ + UDP-N-acetylmuramoyl-L-alanyl-D-glutamyl-meso-2,6-diaminopimeloyl-D-alanyl-D-alanine + ADP + Phosphate in the cytosol. MNXR109004_c, encoded by Soil777|Soil777.peg.82.
- UDP-N-acetylmuramoyl-L-alanyl-D-glutamyl-meso-2,6-diaminopimeloyl-D-alanyl-D-alanine + di-trans,octa-cis-undecaprenyl phosphate -> Undecaprenyl-diphospho-N-acetylmuramoyl-L-alanyl-D-glutamyl-meso-2,6-diaminopimeloyl-D-alanyl-D-alanine + UMP in the cytosol. MNXR109725_c, encoded by Soil777|Soil777.peg.81.
- ATP + L-alanine-D-glutamate-meso-2,6-diaminoheptanedioate + UDP-N-acetylmuramate -> H+ + UDP-N-acetylmuramoyl-L-alanyl-D-gamma-glutamyl-meso-2,6-diaminopimelate + ADP + Phosphate in the cytosol. MNXR136005_c, no gene assigned.
- UDP-N-acetyl-D-glucosamine + Phosphoenolpyruvate <-> UDP N acetylglucosamine enolpyruvate + Phosphate in the cytosol. MNXR105032_c, encoded by Soil777|Soil777.peg.3213.
- NADP+ + UDP MurNAc <-> H+ + UDP N acetylglucosamine enolpyruvate + NADPH in the cytosol. MNXR141983_c, encoded by Soil777|Soil777.peg.1611.
- H+ + UDP N acetylglucosamine enolpyruvate + NADPH -> NADP+ + UDP-N-acetyl-α-D-muramate in the cytosol. MNXR141027_c, encoded by Soil777|Soil777.peg.1611.
- ATP + L-Alanine + UDP-N-acetyl-α-D-muramate -> H+ + UDP-N-acetyl-α-D-muramoyl-L-alanine + ADP + Phosphate in the cytosol. MNXR141024_c, encoded by Soil777|Soil777.peg.77.
- UDP-N-acetyl-α-D-muramoyl-L-alanine + ATP + D-Glutamate -> H+ + ADP + Phosphate + UDP-N-acetyl-α-D-muramoyl-L-alanyl-D-glutamate in the cytosol. MNXR105038_c, encoded by Soil777|Soil777.peg.80.
- ATP + Meso-2,6-Diaminoheptanedioate + UDP-N-acetyl-α-D-muramoyl-L-alanyl-D-glutamate -> H+ + UDP-N-acetylmuramoyl-L-alanyl-D-gamma-glutamyl-meso-2,6-diaminopimelate + ADP + Phosphate in the cytosol. MNXR107722_c, encoded by Soil777|Soil777.peg.83.
- UDP-N-acetyl-α-D-muramate + NAD+ <-> H+ + NADH + UDP N acetylglucosamine enolpyruvate in the cytosol. MNXR108012_c, encoded by Soil777|Soil777.peg.1611.
- 2 UDP-N-acetyl-D-glucosamine + di-trans,octa-cis-undecaprenyl phosphate -> Undecaprenyl diphospho N acetyl glucosamine + UMP in the cytosol. MNXR112349_c, encoded by Soil777|Soil777.peg.2504.
- Malyl CoA <-> Acetyl-CoA + Glyoxylate in the cytosol. MNXR106546_c, encoded by Soil777|Soil777.peg.4225.
- Acetyl-CoA + a [protein]-L-cysteine <-> CoA + a [protein] S-acetyl-L-cysteine in the cytosol. RXN-20154_c, encoded by Soil777|Soil777.peg.480.
- Acetyl-CoA + a [protein] S-acetyl-L-cysteine <-> Acetoacetyl-CoA + a [protein]-L-cysteine in the cytosol. RXN-20155_c, encoded by Soil777|Soil777.peg.480.
- H+ + Acetoacetyl-CoA + NADPH -> R 3 Hydroxybutanoyl CoA + NADP+ in the cytosol. MNXR107256_c, encoded by Soil777|Soil777.peg.297.
- (S)-3-Hydroxybutanoyl-CoA <-> R 3 Hydroxybutanoyl CoA in the cytosol. MNXR108069_c, encoded by Soil777|Soil777.peg.3825 or Soil777|Soil777.peg.3471 or Soil777|Soil777.peg.3597.
- R 3 Hydroxybutanoyl CoA + H2O -> H+ + CoA + R 3 Hydroxybutanoate in the cytosol. MNXR118585_c, encoded by Soil777|Soil777.peg.3619 or Soil777|Soil777.peg.3828.
- R 3 Hydroxybutanoate + NAD+ <-> H+ + NADH + Acetoacetate in the cytosol. MNXR96232_c, encoded by Soil777|Soil777.peg.297.
- Acetyl-CoA + maltose 6 phosphate <-> Acetoacetate + (S)-3-aminobutanoyl-CoA in the cytosol. MNXR113893_c, encoded by Soil777|Soil777.peg.931.
- CoA + Acetoacetate + ATP -> Diphosphate + Acetoacetyl-CoA + AMP in the cytosol. MNXR95136_c, encoded by Soil777|Soil777.peg.2237.
- Acetoacetate + Acetyl-CoA <-> Acetoacetyl-CoA + Acetate in the cytosol. MNXR95193_c, encoded by Soil777|Soil777.peg.3048 or Soil777|Soil777.peg.2216 or Soil777|Soil777.peg.2215 or Soil777|Soil777.peg.3047.
- Acetoacetate + Butanoyl-CoA <-> Acetoacetyl-CoA + Butyrate in the cytosol. MNXR106951_c, encoded by Soil777|Soil777.peg.3048 or Soil777|Soil777.peg.2216 or Soil777|Soil777.peg.2215 or Soil777|Soil777.peg.3047.
- H+ + Acetoacetyl-CoA + NADPH -> (S)-3-Hydroxybutanoyl-CoA + NADP+ in the cytosol. MNXR100565_c, encoded by Soil777|Soil777.peg.2469.
- (S)-3-Hydroxybutanoyl-CoA <-> H2O + Crotonoyl-CoA in the cytosol. MNXR97883_c, encoded by Soil777|Soil777.peg.1367 or Soil777|Soil777.peg.2416 or Soil777|Soil777.peg.2630 or Soil777|Soil777.peg.3825.
- H+ + NADH + Crotonoyl-CoA -> Butanoyl-CoA + NAD+ in the cytosol. MNXR95305_c, encoded by Soil777|Soil777.peg.1323 or Soil777|Soil777.peg.958.
- Butanoyl-CoA <-> Isobutyryl-CoA in the cytosol. MNXR100777_c, encoded by Soil777|Soil777.peg.1250 and Soil777|Soil777.peg.2444.
- O2 + 2 Isobutyryl-CoA -> 2 H2O + 2 2-Methylprop-2-enoyl-CoA in the cytosol. MNXR95362_c, encoded by Soil777|Soil777.peg.1323.
- H2O + 2-Methylprop-2-enoyl-CoA -> (S)-3-Hydroxyisobutyryl-CoA in the cytosol. MNXR138263_c, no gene assigned.
- H2O + (S)-3-Hydroxyisobutyryl-CoA -> H+ + CoA + 3-Hydroxy-2-methylpropanoate in the cytosol. MNXR137943_c, encoded by Soil777|Soil777.peg.3550.
- 3-Hydroxy-2-methylpropanoate + NAD+ -> H+ + NADH + (S)-Methylmalonate semialdehyde in the cytosol. MNXR100633_c, encoded by Soil777|Soil777.peg.3555.
- CoA + NAD+ + (S)-Methylmalonate semialdehyde -> NADH + CO2 + Propanoyl-CoA in the cytosol. MNXR101666_c, encoded by Soil777|Soil777.peg.3637.
- CoA + NAD+ + Propanal <-> H+ + NADH + Propanoyl-CoA in the cytosol. MNXR101664_c, encoded by Soil777|Soil777.peg.3637.
- ATP + Bicarbonate + Propanoyl-CoA -> H+ + ADP + (S)-Methylmalonyl-CoA + Phosphate in the cytosol. MNXR103100_c, encoded by (Soil777|Soil777.peg.1319 and Soil777|Soil777.peg.3489) or (Soil777|Soil777.peg.2061 and Soil777|Soil777.peg.3490) or (Soil777|Soil777.peg.2062 and Soil777|Soil777.peg.3911) or (Soil777|Soil777.peg.3489 and Soil777|Soil777.peg.3490).
- (R)-Methylmalonyl-CoA <-> (S)-Methylmalonyl-CoA in the cytosol. MNXR101657_c, encoded by Soil777|Soil777.peg.2455 or Soil777|Soil777.peg.3454.
- Pyruvate + (S)-Methylmalonyl-CoA <-> Oxaloacetate + Propanoyl-CoA in the cytosol. MNXR106756_c, encoded by Soil777|Soil777.peg.1315.
- ATP + Oxaloacetate -> CO2 + ADP + Phosphoenolpyruvate in the cytosol. MNXR103099_c, encoded by Soil777|Soil777.peg.2172 or Soil777|Soil777.peg.2176.
- D-Glycerate 2-phosphate <-> H2O + Phosphoenolpyruvate in the cytosol. MNXR97932_c, encoded by Soil777|Soil777.peg.4049.
- H+ + ADP + Phosphoenolpyruvate -> Pyruvate + ATP in the cytosol. MNXR103371_c, encoded by Soil777|Soil777.peg.2799 or Soil777|Soil777.peg.3912.
- Pyruvate + ATP + Phosphate -> H+ + Diphosphate + AMP + Phosphoenolpyruvate in the cytosol. MNXR103107_c, encoded by Soil777|Soil777.peg.2434 or Soil777|Soil777.peg.4256.
- H+ + 2 GDP + Phosphoenolpyruvate -> Pyruvate + GTP in the cytosol. MNXR100460_c, encoded by Soil777|Soil777.peg.2799.
- H+ + Pyruvate -> CO2 + Acetaldehyde in the cytosol. MNXR103379_c, encoded by Soil777|Soil777.peg.2114.
- H+ + NADH + Acetaldehyde -> Ethanol + NAD+ in the cytosol. MNXR95725_c, encoded by Soil777|Soil777.peg.2119 or Soil777|Soil777.peg.3231.
- Hydrogen peroxide + Ethanol -> 2 H2O + Acetaldehyde in the cytosol. MNXR96457_c, encoded by Soil777|Soil777.peg.4362.
- H2O + Acetaldehyde + NAD+ -> 2 H+ + NADH + Acetate in the cytosol. MNXR95749_c, encoded by Soil777|Soil777.peg.1292 or Soil777|Soil777.peg.3085 or Soil777|Soil777.peg.799.
- O Acetyl L homoserine + hydrogen sulfide <-> H+ + Acetate + L-Homocysteine in the cytosol. MNXR138035_c, encoded by Soil777|Soil777.peg.4097.
- S Methyl L methionine + L-Homocysteine -> H+ + 2 L-Methionine in the cytosol. MNXR138507_c, encoded by Soil777|Soil777.peg.4539.
- 4 S-Adenosyl-L-methionine + tRNA containing 6-isopentenyladenosine + Sulfur donor <-> S-Adenosyl-L-homocysteine + 5'-Deoxyadenosine + L-Methionine + 2-Methylthio-N6-dimethylallyladenine in tRNA in the cytosol. MNXR113966_c, encoded by Soil777|Soil777.peg.1729.
- 2 S-Adenosyl-L-methionine + 2-Thio-N6-dimethylallyladenine in tRNA <-> S-Adenosyl-L-homocysteine + 2-Methylthio-N6-dimethylallyladenine in tRNA in the cytosol. MNXR113968_c, encoded by Soil777|Soil777.peg.1729.
- 2 S-Adenosyl-L-methionine + tRNA containing 6-isopentenyladenosine + Sulfur donor <-> 5'-Deoxyadenosine + L-Methionine + 2-Thio-N6-dimethylallyladenine in tRNA in the cytosol. MNXR113967_c, encoded by Soil777|Soil777.peg.1729.
- 2 S-Adenosyl-L-methionine + L-Tyrosine + 4-(1-D-Ribitylamino)-5-aminouracil <-> Iminoglycine + 5'-Deoxyadenosine + L-Methionine + 5-Amino-5-(4-hydroxybenzyl)-6-(D-ribitylimino)-5,6-dihydrouracil in the cytosol. R12161_c, encoded by Soil777|Soil777.peg.1390.
- 2 S-Adenosyl-L-methionine + 5-Amino-5-(4-hydroxybenzyl)-6-(D-ribitylimino)-5,6-dihydrouracil <-> 2 Ammonium + 7,8-Didemethyl-8-hydroxy-5-deazariboflavin + 5'-Deoxyadenosine + L-Methionine in the cytosol. R12162_c, encoded by Soil777|Soil777.peg.1390.
- L-Cysteine + L-Homocysteine -> L-Cystathionine + hydrogen sulfide in the cytosol. MNXR140988_c, encoded by Soil777|Soil777.peg.4060.
- O-Phospho-L-serine + hydrogen sulfide -> L-Cysteine + Phosphate in the cytosol. MNXR110957_c, encoded by Soil777|Soil777.peg.4060 or Soil777|Soil777.peg.738.
- IscS sulfur acceptor protein + L-Cysteine -> IscS with bound sulfur + L-Alanine in the cytosol. MNXR100790_c, encoded by Soil777|Soil777.peg.414.
- NADH + IscS with bound sulfur + MoaD Protein with bound AMP -> AMP + IscS sulfur acceptor protein + MoaD Protein with thiocarboxylate + NAD+ in the cytosol. MNXR101682_c, encoded by Soil777|Soil777.peg.414.
- Cyclic pyranopterin monophosphate + 2 MoaD Protein with thiocarboxylate + Cu2+ -> 5 H+ + Molybdopterin + 2 MoaD Protein with carboxylate in the cytosol. MNXR138641_c, encoded by Soil777|Soil777.peg.2625.
- H+ + Molybdopterin + ATP <-> Diphosphate + Adenylated molybdopterin in the cytosol. MNXR101730_c, encoded by Soil777|Soil777.peg.1695.
- ATP + molybdopterin <-> Diphosphate + 2 Adenylated molybdopterin in the cytosol. MNXR101730_c, encoded by Soil777|Soil777.peg.1693.
- H+ + MoaD Protein with carboxylate + ATP -> Diphosphate + MoaD Protein with bound AMP in the cytosol. MNXR101736_c, no gene assigned.
- L-Alanine <-> D-Alanine in the cytosol. MNXR95693_c, encoded by Soil777|Soil777.peg.1173.
- D-Alanine + Pyridoxal 5'-phosphate -> Pyruvate + Pyridoxamine 5'-phosphate in the cytosol. MNXR95697_c, encoded by Soil777|Soil777.peg.2836.
- Malonate semialdehyde + L-Alanine <-> Beta-Alanine + Pyruvate in the cytosol. MNXR95865_c, encoded by Soil777|Soil777.peg.1409.
- Beta-Alanine + ATP + Pantoate -> 2 H+ + Diphosphate + AMP + (R)-Pantothenate in the cytosol. MNXR141944_c, encoded by Soil777|Soil777.peg.1488.
- Beta-Alanine + 2-Oxoglutarate <-> Malonate semialdehyde + 2 L-Glutamate in the cytosol. MNXR95862_c, encoded by Soil777|Soil777.peg.1401 or Soil777|Soil777.peg.1413.
- CoA + Malonate semialdehyde + NAD+ -> NADH + CO2 + Acetyl-CoA in the cytosol. MNXR101665_c, encoded by Soil777|Soil777.peg.3637.
- H2O + Acetyl-CoA + Pyruvate -> H+ + CoA + (R)-citramalate in the cytosol. MNXR111048_c, encoded by Soil777|Soil777.peg.357.
- (R)-citramalate <-> H2O + citraconate in the cytosol. MNXR108509_c, encoded by Soil777|Soil777.peg.334.
- H2O + citraconate -> (2R,3S)-3-methylmalate in the cytosol. MNXR96730_c, encoded by Soil777|Soil777.peg.334.
- (2R,3S)-3-methylmalate + NAD+ -> NADH + CO2 + 2-Oxobutanoate in the cytosol. MNXR106779_c, encoded by Soil777|Soil777.peg.361.
- H2O + L-selenocystathionine <-> 2 Ammonium + 2-Oxobutanoate + L-selenocysteine in the cytosol. MNXR104315_c, encoded by Soil777|Soil777.peg.4097.
- 2-Oxobutanoate + Thiamine diphosphate <-> CO2 + 2-(alpha-Hydroxypropyl)thiamine diphosphate in the cytosol. MNXR114300_c, encoded by Soil777|Soil777.peg.3535 or Soil777|Soil777.peg.4170 or Soil777|Soil777.peg.3536.
- 2-(alpha-Hydroxypropyl)thiamine diphosphate + Enzyme N6-(lipoyl)lysine <-> Enzyme N6-(S-propyldihydrolipoyl)lysine + Thiamine diphosphate in the cytosol. MNXR114301_c, encoded by Soil777|Soil777.peg.3535 or Soil777|Soil777.peg.4170 or Soil777|Soil777.peg.3536.
- Propanoyl-CoA + Enzyme N6-(dihydrolipoyl)lysine <-> CoA + Enzyme N6-(S-propyldihydrolipoyl)lysine in the cytosol. MNXR114302_c, encoded by Soil777|Soil777.peg.2894.
- Thiamine diphosphate + 4-Methyl-2-oxopentanoate -> CO2 + 3-Methyl-1-hydroxybutyl-ThPP in the cytosol. MNXR101698_c, encoded by Soil777|Soil777.peg.3535 or Soil777|Soil777.peg.4170 or Soil777|Soil777.peg.3536.
- 3-Methyl-1-hydroxybutyl-ThPP + Enzyme N6-(lipoyl)lysine -> S 3 Methylbutanoyl dihydrolipoamide E + Thiamine diphosphate in the cytosol. MNXR111209_c, encoded by Soil777|Soil777.peg.3535 or Soil777|Soil777.peg.4170 or Soil777|Soil777.peg.3536.
- Thiamine diphosphate + (S)-3-Methyl-2-oxopentanoate -> CO2 + 2-Methyl-1-hydroxybutyl-ThPP in the cytosol. MNXR101697_c, encoded by Soil777|Soil777.peg.3535 or Soil777|Soil777.peg.4170 or Soil777|Soil777.peg.3536.
- 2-Methyl-1-hydroxybutyl-ThPP + Enzyme N6-(lipoyl)lysine -> Thiamine diphosphate + S 2 Methylbutanoyl dihydrolipoamide E in the cytosol. MNXR111210_c, encoded by Soil777|Soil777.peg.3535 or Soil777|Soil777.peg.4170 or Soil777|Soil777.peg.3536.
- (S)-2-Methylbutanoyl-CoA + Enzyme N6-(dihydrolipoyl)lysine <-> CoA + S 2 Methylbutanoyl dihydrolipoamide E in the cytosol. MNXR108002_c, encoded by Soil777|Soil777.peg.2894.
- (S)-3-Methyl-2-oxopentanoate + Enzyme N6-(lipoyl)lysine <-> CO2 + S 2 Methylbutanoyl dihydrolipoamide E in the cytosol. MNXR108745_c, encoded by Soil777|Soil777.peg.3535 or Soil777|Soil777.peg.4170 or Soil777|Soil777.peg.3536.
- L-selenocysteine + a reduced unknown electron carrier -> 2 H+ + L-Alanine + 2 hydrogen selenide + 2 an oxidized unknown electron carrier in the cytosol. MNXR123878_c, encoded by Soil777|Soil777.peg.2699.
- Pyridoxal 5'-phosphate + L-Alanine -> Pyruvate + Pyridoxamine 5'-phosphate in the cytosol. MNXR95699_c, encoded by Soil777|Soil777.peg.2836.
- L-Valine + Pyruvate <-> 3-Methyl-2-oxobutanoate + L-Alanine in the cytosol. MNXR105217_c, encoded by Soil777|Soil777.peg.2188.
- 5,10-Methylenetetrahydrofolate + H2O + 3-Methyl-2-oxobutanoate -> 5,6,7,8-Tetrahydrofolate + 2-Dehydropantoate in the cytosol. MNXR101702_c, encoded by Soil777|Soil777.peg.4017.
- 5,6,7,8-Tetrahydrofolate + S Aminomethyldihydrolipoylprotein CH6NS2X -> Ammonium + 5,10-Methylenetetrahydrofolate + Dihydrolipolprotein H2S2X in the cytosol. MNXR100068_c, encoded by Soil777|Soil777.peg.1639 or Soil777|Soil777.peg.2890.
- NAD+ + Dihydrolipolprotein H2S2X -> H+ + NADH + Lipoylprotein S2X in the cytosol. MNXR100069_c, encoded by Soil777|Soil777.peg.1312 or Soil777|Soil777.peg.3712.
- H+ + Glycine + Lipoylprotein S2X -> CO2 + S Aminomethyldihydrolipoylprotein CH6NS2X in the cytosol. MNXR100067_c, encoded by Soil777|Soil777.peg.3272 or Soil777|Soil777.peg.3712.
- S Aminomethyldihydrolipoylprotein CH6NS2X + Tetrahydrofolate -> Ammonium + 5 10 Methylenetetrahydrofolate + Dihydrolipolprotein H2S2X in the cytosol. MNXR142211_c, encoded by Soil777|Soil777.peg.2890 and Soil777|Soil777.peg.3278.
- 5-Methyltetrahydrofolate + NADP+ <-> H+ + NADPH + 5 10 Methylenetetrahydrofolate in the cytosol. MNXR141868_c, encoded by Soil777|Soil777.peg.3372 or Soil777|Soil777.peg.1623 or Soil777|Soil777.peg.103.
- NADP+ + 5 10 Methylenetetrahydrofolate <-> 5,10-Methenyltetrahydrofolate + NADPH in the cytosol. MNXR141865_c, encoded by Soil777|Soil777.peg.1259 and Soil777|Soil777.peg.1259.
- H2O + 5,10-Methenyltetrahydrofolate <-> H+ + 10-Formyltetrahydrofolate in the cytosol. MNXR101748_c, encoded by Soil777|Soil777.peg.1259 or Soil777|Soil777.peg.1630.
- H2O + 10-Formyltetrahydrofolate -> H+ + Formate + Tetrahydrofolate in the cytosol. MNXR139017_c, encoded by Soil777|Soil777.peg.1631.
- ATP + Formate + Tetrahydrofolate <-> ADP + Phosphate + FORMYL-THF-GLU-N in the cytosol. MNXR140053_c, encoded by Soil777|Soil777.peg.1630.
- N1-(5-Phospho-D-ribosyl)glycinamide + FORMYL-THF-GLU-N <-> H+ + N2-Formyl-N1-(5-phospho-D-ribosyl)glycinamide + Tetrahydrofolate in the cytosol. MNXR140063_c, encoded by Soil777|Soil777.peg.828 or Soil777|Soil777.peg.1257.